Pathway: Carbon metabolism - Mycoplasmopsis equigenitalium
KEGG pathway meqi01200
Organism: Mycoplasmopsis equigenitalium (Prokaryotes > Bacteria > Mycoplasmatota > Mycoplasmopsis)
Projected from a reference pathway through KEGG orthologs, so not all of it need apply to this organism.
Only part of this genome's gene assignments is listed here.
Class: Pathway map

[Glycolysis, core module involving three-carbon compounds (module M00002, complete in this genome)]
Step 1: Glycerone phosphate <=> D-Glyceraldehyde 3-phosphate. D-Glyceraldehyde 3-phosphate <=> Glycerone phosphate (R01015, EC 5.3.1.1). Catalysed by triosephosphate isomerase (TIM): tpiA (NPA09_03210).
Step 2: D-Glyceraldehyde 3-phosphate <=> 3-Phospho-D-glyceroyl phosphate. D-Glyceraldehyde 3-phosphate + Orthophosphate + NAD+ <=> 3-Phospho-D-glyceroyl phosphate + NADH + H+ (R01061, EC 1.2.1.12). Catalysed by glyceraldehyde 3-phosphate dehydrogenase (phosphorylating): gap (NPA09_02660).
Step 3: 3-Phospho-D-glyceroyl phosphate <=> 3-Phospho-D-glycerate. Reaction R01512.
Step 4: 3-Phospho-D-glycerate <=> 2-Phospho-D-glycerate. 2-Phospho-D-glycerate <=> 3-Phospho-D-glycerate (R01518, EC 5.4.2.12). Catalysed by 2,3-bisphosphoglycerate-independent phosphoglycerate mutase: gpmI (NPA09_02955).
Step 5: 2-Phospho-D-glycerate <=> Phosphoenolpyruvate. 2-Phospho-D-glycerate <=> Phosphoenolpyruvate + H2O (R00658, EC 4.2.1.11). Catalysed by enolase 1/2/3: eno (NPA09_00065).
Step 6: Phosphoenolpyruvate => Pyruvate. ATP + Pyruvate <=> ADP + Phosphoenolpyruvate (R00200, EC 2.7.1.40). Catalysed by pyruvate kinase: pyk (NPA09_00530).

[Glycolysis (Embden-Meyerhof pathway), glucose => pyruvate (module M00001, partly present)]
Step 1: alpha-D-Glucose => alpha-D-Glucose 6-phosphate. Reaction R01786 or R02189 or R09085.
Step 2: alpha-D-Glucose 6-phosphate <=> D-Fructose 6-phosphate. Reaction R13199.
Step 3: D-Fructose 6-phosphate => D-Fructose 1,6-bisphosphate. ATP + D-Fructose 6-phosphate <=> ADP + D-Fructose 1,6-bisphosphate (R00756, EC 2.7.1.11). Catalysed by 6-phosphofructokinase 1: pfkA (NPA09_00055).
Step 4: D-Fructose 1,6-bisphosphate <=> Glycerone phosphate + D-Glyceraldehyde 3-phosphate (R01068, EC 4.1.2.13). Catalysed by fructose-bisphosphate aldolase, class II: fba (NPA09_03570).
Step 5: Glycerone phosphate <=> D-Glyceraldehyde 3-phosphate. Reaction R01015 (tpiA), as in step 1 of module M00002.
Step 6: D-Glyceraldehyde 3-phosphate <=> 3-Phospho-D-glyceroyl phosphate. Reaction R01061 (gap), as in step 2 of module M00002.
Step 7: 3-Phospho-D-glyceroyl phosphate <=> 3-Phospho-D-glycerate. Reaction R01512.
Step 8: 3-Phospho-D-glycerate <=> 2-Phospho-D-glycerate. Reaction R01518 (gpmI), as in step 4 of module M00002.
Step 9: 2-Phospho-D-glycerate <=> Phosphoenolpyruvate. Reaction R00658 (eno), as in step 5 of module M00002.
Step 10: Phosphoenolpyruvate => Pyruvate. Reaction R00200 (pyk), as in step 6 of module M00002.

[Further reactions]
- D-Erythrose 4-phosphate + Glycerone phosphate => Sedoheptulose 1,7-bisphosphate. Sedoheptulose 1,7-bisphosphate <=> Glycerone phosphate + D-Erythrose 4-phosphate (R01829, EC 4.1.2.13). Catalysed by fructose-bisphosphate aldolase, class II: fba.
- Glycine => L-Serine. 5,10-Methylenetetrahydrofolate + Glycine + H2O <=> Tetrahydrofolate + L-Serine (R00945, EC 2.1.2.1). Catalysed by glycine hydroxymethyltransferase: NPA09_02470.
- Pyruvate => Acetyl-CoA. Pyruvate + CoA + NAD+ <=> Acetyl-CoA + CO2 + NADH + H+ (R00209, EC 1.2.1.104). Catalysed by pyruvate dehydrogenase E1 component subunit alpha: pdhA (NPA09_01460).

[Modules complete in this genome]
- Glycolysis, core module involving three-carbon compounds (M00002)
